One subsystem of 857099.9 (emmamglass/PATHGENN), a genome-scale metabolic model of Streptococcus mutans OMZ175: 25 reactions and 26 genes.
The model file names no subsystems; reactions are grouped by the subsystem or pathway that their identifiers have in BiGG, VMH, KEGG or MetaCyc, so a group may be only a fragment of its pathway.
Identifiers like sagr:SAIL_5350 are KEGG genes, often of other species, which seem to stand in for this genome's matching genes.

1. Protein-N(pai)-phosphohistidine:sugar N(pai)-phosphotransferase, EC 2.7.1.69
   Dulcose + Protein N-pros-phosphohistidine <=> Galactitol 1-phosphate + Protein histidine  (cytosol)
   Genes: sagr:SAIL_5350 or ljo:LJ_0125 or mfun:GXM21_12430

2. Protein-N(pai)-phosphohistidine:N-Acetyl-D-galactosamine N(pai)-phosphotransferase, EC 2.7.1.69
   N-Acetyl-beta-D-galactosamine + Protein N-pros-phosphohistidine <=> N-Acetyl-D-galactosamine 6-phosphate + Protein histidine  (cytosol)
   Genes: smc:SmuNN2025_0195

3. Protein-N(Pai)-Phosphohistidine:D-Galactosamine N(Pai)-Phosphotransferase, EC 2.7.1.69
   D-Chondrosamine + Protein N-pros-phosphohistidine <=> D-Galactosamine 6-phosphate + Protein histidine  (cytosol)
   Genes: smc:SmuNN2025_0195

4. Protein-N(pai)-phosphohistidine:sugar N(pai)-phosphotransferase, EC 2.7.1.69
   beta-Lactose + Protein N-pros-phosphohistidine <=> Lactose-6-phosphate + Protein histidine  (cytosol)
   Genes: sha:SH0846 or str:Sterm_3458 or smu:SMU_1491 or smu:SMU_1492

5. Lactose 6-phosphate 6-phosphogalactohydrolase, EC 3.2.1.85
   Lactose-6-phosphate + H2O <=> beta-D-Glucose + 6-Phospho-D-galactose  (cytosol)
   Genes: smu:SMU_1490

6. D-Galactose 6-phosphate ketol-isomerase, EC 5.3.1.26
   6-Phospho-D-galactose <=> D-Tagatose 6-phosphate  (cytosol)
   Genes: smu:SMU_1495 or smu:SMU_1496

7. ATP:D-tagatose-6-phosphate 1-phosphotransferase, EC 2.7.1.11, 2.7.1.144, 2.7.1.56
   ATP + D-Tagatose 6-phosphate <=> ADP + H+ + D-Tagatose 1,6-biphosphate  (cytosol)
   Genes: smu:SMU_1494 or smu:SMU_1191

8. D-Tagatose 1,6-Bisphosphate D-Glyceraldehyde-3-Phosphate-Lyase (Glycerone-Phosphate-Forming), EC 4.1.2.40
   D-Tagatose 1,6-biphosphate <=> Glycerone-phosphate + Glyceraldehyde3-phosphate  (cytosol)
   Genes: smj:SMULJ23_0096 or sus:Acid_1436 or smu:SMU_1493

9. CTP:D-Tagatose 6-phosphate 1-phosphotransferase, EC 2.7.1.11
   CTP + D-Tagatose 6-phosphate <=> H+ + CDP + D-Tagatose 1,6-biphosphate  (cytosol)
   Genes: smu:SMU_1191

10. ITP:D-Tagatose 6-phosphate 1-phosphotransferase, EC 2.7.1.11
   ITP + D-Tagatose 6-phosphate <=> IDP + H+ + D-Tagatose 1,6-biphosphate  (cytosol)
   Genes: smu:SMU_1191

11. UTP:D-Tagatose 6-phosphate 1-phosphotransferase, EC 2.7.1.11
   UTP + D-Tagatose 6-phosphate <=> UDP + H+ + D-Tagatose 1,6-biphosphate  (cytosol)
   Genes: smu:SMU_1191

12. 4-epimerase, EC 5.1.3.2
   UDP-glucose <=> UDP-galactose  (cytosol)
   Genes: pya:PYCH_12610 or smj:SMULJ23_1808 or smu:SMU_888

13. UDPglucose:alpha-D-galactose-1-phosphate uridylyltransferase, EC 2.7.7.12
   UDP-glucose + D-Galactose 1-phosphate <=> UDP-galactose + Glucose-1-phosphate  (cytosol)
   Genes: vao:FA707_01720 or smc:SmuNN2025_1128

14. Galactosylglycerol Galactohydrolase, EC 3.2.1.22
   Galactosylglycerol + H2O <=> Glycerol + Galactose  (cytosol)
   Genes: smut:SMUGS5_03905

15. ATP:D-galactose 1-phosphotransferase, EC 2.7.1.6
   Galactose + ATP <=> ADP + H+ + D-Galactose 1-phosphate  (cytosol)
   Genes: smj:SMULJ23_1127

16. Manninotriose Galactohydrolase, EC 3.2.1.22
   Manninotriose + H2O <=> Galactose + Melibiose  (cytosol)
   Genes: smut:SMUGS5_03905

17. Melibiitol Galactohydrolase, EC 3.2.1.22
   Melibiitol + H2O <=> Galactose + Sorbitol  (cytosol)
   Genes: smut:SMUGS5_03905

18. Epimelibiose Galactohydrolase, EC 3.2.1.22
   Epimelibiose + H2O <=> D-Mannose + Galactose  (cytosol)
   Genes: smut:SMUGS5_03905

19. 3-O-Alpha-D-Galactosyl-1D-Myo-Inositol Galactohydrolase, EC 3.2.1.22
   Galactinol + H2O <=> Galactose + L-Inositol  (cytosol)
   Genes: smut:SMUGS5_03905

20. Melibiose Galactohydrolase, EC 3.2.1.22
   Melibiose + H2O <=> alpha-D-Galactose + ALPHA-D-GLUCOSE  (cytosol)
   Genes: smut:SMUGS5_03905

21. R06070, EC 3.2.1.-, 3.2.1.22
   Melitose + H2O <=> Sucrose + alpha-D-Galactose  (cytosol)
   Genes: smut:SMUGS5_03905

22. Sucrose Alpha-Glucohydrolase, EC 3.2.1.10, 3.2.1.20, 3.2.1.26
   Sucrose + H2O <=> ALPHA-D-GLUCOSE + D-Fructose  (cytosol)
   Genes: cbe:Cbei_0735 or laci:CW733_16145 or smu:SMU_1843

23. Stachyose Fructohydrolase, EC 3.2.1.26
   H2O + Stachyose <=> D-Fructose + Manninotriose  (cytosol)
   Genes: smu:SMU_1843

24. Raffinose Fructohydrolase, EC 3.2.1.26
   H2O + Melitose <=> D-Fructose + Melibiose  (cytosol)
   Genes: smu:SMU_1843

25. R03634, EC 3.2.1.22
   Stachyose + H2O <=> Melitose + alpha-D-Galactose  (cytosol)
   Genes: smut:SMUGS5_03905

Subsystem: Galactose metabolism